Metabolic pathways - Cucumis melo (muskmelon) (part 7 of 13)
KEGG pathway cmo01100
Organism: Cucumis melo (muskmelon) (Eukaryotes > Plants > Eudicots > Cucumber family)
Projected from a reference pathway through KEGG orthologs, so not all of it need apply to this organism.

Purine degradation, xanthine => urea (module M00546, partly present):
4. 5-Hydroxy-2-oxo-4-ureido-2,5-dihydro-1H-imidazole-5-carboxylate <=> (S)-Allantoin. 5-Hydroxy-2-oxo-4-ureido-2,5-dihydro-1H-imidazole-5-carboxylate <=> (S)-Allantoin + CO2 (R06604, EC 4.1.1.97). Catalysed by 5-hydroxyisourate hydrolase / 2-oxo-4-hydroxy-4-carboxy-5-ureidoimidazoline decarboxylase: 103483398.
5. (S)-Allantoin <=> Allantoate. (S)-Allantoin + H2O <=> Allantoate (R02425, EC 3.5.2.5). Catalysed by allantoinase: 103486263.
6. Allantoate <=> Urea. Reaction R02422. No gene is listed for this step.

Ornithine-ammonia cycle (module M00978, partly present):
1. Ammonia <=> L-Glutamine. ATP + L-Glutamate + Ammonia <=> ADP + Orthophosphate + L-Glutamine (R00253, EC 6.3.1.2). Catalysed by glutamine synthetase: 103483759, GS1 (103496807), 103499306, 103499973, 103500842.
2. L-Glutamine <=> Carbamoyl phosphate. 2 ATP + L-Glutamine + HCO3- + H2O <=> 2 ADP + Orthophosphate + L-Glutamate + Carbamoyl phosphate (R00575, EC 6.3.5.5). Catalysed by carbamoyl-phosphate synthase large subunit: 103490184; carbamoyl-phosphate synthase small subunit: 103488827.
3. Carbamoyl phosphate <=> L-Citrulline. Reaction R01398 (103503928), as in step 1 of module M00844.
4. L-Citrulline <=> N-(L-Arginino)succinate. Reaction R01954 (103484309, 103502341, 127143762), as in step 2 of module M00844.
5. N-(L-Arginino)succinate <=> L-Arginine. Reaction R01086 (103488122, 103503657), as in step 3 of module M00844.
6. L-Arginine <=> CO2 + Ammonia. Reaction R13308. No gene is listed for this step.

Ascorbate biosynthesis, animals, glucose-1P => ascorbate (module M00129, partly present):
1. D-Glucose 1-phosphate <=> UDP-glucose. Reaction R00289 (103488391, 103496813, 103485690, 103485587), as in step 1 of module M00854.
2. UDP-glucose <=> UDP-glucuronate. Reaction R00286 (103488477, 103492904, 103494030), as in step 1 of module M00997.
3. UDP-glucuronate <=> beta-D-Glucuronoside. Reaction R01383. No gene is listed for this step.
4. beta-D-Glucuronoside <=> D-Glucuronate. Reaction R01478. No gene is listed for this step.
5. D-Glucuronate <=> L-Gulonate. L-Gulonate + NADP+ <=> D-Glucuronate + NADPH + H+ (R01481, EC 1.1.1.2). Catalysed by alcohol dehydrogenase (NADP+): 103486249, 103490497, 103490503, 103490511, 103490519.
6. L-Gulonate <=> L-Gulono-1,4-lactone. Reaction R02933. No gene is listed for this step.
7. L-Gulono-1,4-lactone => Ascorbate. L-Gulono-1,4-lactone + Oxygen <=> L-xylo-Hexulonolactone + Hydrogen peroxide (R03184, EC 1.1.3.8). Catalysed by L-gulonolactone oxidase: 103483108. Then: Ascorbate <=> L-xylo-Hexulonolactone (R00647). Non-enzymatic. Alternatively: L-Gulono-1,4-lactone + Oxygen <=> Ascorbate + Hydrogen peroxide (R10053, EC 1.1.3.8). Catalysed by L-gulonolactone oxidase: 103483108.

Pantothenate biosynthesis, valine/L-aspartate => pantothenate (module M00119, partly present):
1. L-Valine <=> 3-Methyl-2-oxobutanoic acid. Reaction R01214 (103484883, 103487805), as in step 5 of module M00019.
2. 3-Methyl-2-oxobutanoic acid <=> 2-Dehydropantoate. 5,10-Methylenetetrahydrofolate + 3-Methyl-2-oxobutanoic acid + H2O <=> Tetrahydrofolate + 2-Dehydropantoate (R01226, EC 2.1.2.11). Catalysed by 3-methyl-2-oxobutanoate hydroxymethyltransferase: 103489751, 103491726.
3. 2-Dehydropantoate <=> (R)-Pantoate. Reaction R02472. No gene is listed for this step.
4. New starting compound: L-Aspartate <=> beta-Alanine. L-Aspartate <=> beta-Alanine + CO2 (R00489, EC 4.1.1.15). Catalysed by glutamate decarboxylase: 103501361, 103502192, 103504126.
5. (R)-Pantoate + beta-Alanine <=> Pantothenate. ATP + (R)-Pantoate + beta-Alanine <=> AMP + Diphosphate + Pantothenate (R02473, EC 6.3.2.1). Catalysed by pantoate--beta-alanine ligase: 103502785.

beta-Oxidation, peroxisome, VLCFA (module M00861, partly present):
1. (6Z,9Z,12Z,15Z,18Z,21Z)-Tetracosahexaenoyl-CoA => (2E,6Z,9Z,12Z,15Z,18Z,21Z)-Tetracosaheptaenoyl-CoA. (6Z,9Z,12Z,15Z,18Z,21Z)-Tetracosahexaenoyl-CoA + Oxygen <=> (2E,6Z,9Z,12Z,15Z,18Z,21Z)-Tetracosaheptaenoyl-CoA + Hydrogen peroxide (R07934, EC 1.3.3.6). Catalysed by acyl-CoA oxidase: 103482592, 103486279, 103494416, 103496003.
2. (2E,6Z,9Z,12Z,15Z,18Z,21Z)-Tetracosaheptaenoyl-CoA => (3R,6Z,9Z,12Z,15Z,18Z,21Z)-3-Hydroxytetracosahexaenoyl-CoA. Reaction R07935. No gene is listed for this step.
3. (3R,6Z,9Z,12Z,15Z,18Z,21Z)-3-Hydroxytetracosahexaenoyl-CoA => (6Z,9Z,12Z,15Z,18Z,21Z)-3-Oxotetracosahexaenoyl-CoA. Reaction R07936. No gene is listed for this step.
4. (6Z,9Z,12Z,15Z,18Z,21Z)-3-Oxotetracosahexaenoyl-CoA => (4Z,7Z,10Z,13Z,16Z,19Z)-Docosahexaenoyl-CoA. (4Z,7Z,10Z,13Z,16Z,19Z)-Docosahexaenoyl-CoA + Acetyl-CoA <=> CoA + (6Z,9Z,12Z,15Z,18Z,21Z)-3-Oxotetracosahexaenoyl-CoA (R07937, EC 2.3.1.16). Catalysed by acetyl-CoA acyltransferase 1: 103483502, 103494904, 103496981.
5. New starting compound: (6Z,9Z,12Z,15Z,18Z)-Tetracosapentaenoyl-CoA => (2E,6Z,9Z,12Z,15Z,18Z)-Tetracosahexaenoyl-CoA. (6Z,9Z,12Z,15Z,18Z)-Tetracosapentaenoyl-CoA + Oxygen <=> (2E,6Z,9Z,12Z,15Z,18Z)-Tetracosahexaenoyl-CoA + Hydrogen peroxide (R07950, EC 1.3.3.6). Catalysed by acyl-CoA oxidase: 103482592, 103486279, 103494416, 103496003.
6. (2E,6Z,9Z,12Z,15Z,18Z)-Tetracosahexaenoyl-CoA => (3R,6Z,9Z,12Z,15Z,18Z)-3-Hydroxytetracosapentaenoyl-CoA. Reaction R07951. No gene is listed for this step.
7. (3R,6Z,9Z,12Z,15Z,18Z)-3-Hydroxytetracosapentaenoyl-CoA => (6Z,9Z,12Z,15Z,18Z)-3-Oxotetracosapentaenoyl-CoA. Reaction R07952. No gene is listed for this step.
8. (6Z,9Z,12Z,15Z,18Z)-3-Oxotetracosapentaenoyl-CoA => (4Z,7Z,10Z,13Z,16Z)-Docosapentaenoyl-CoA. (4Z,7Z,10Z,13Z,16Z)-Docosapentaenoyl-CoA + Acetyl-CoA <=> CoA + (6Z,9Z,12Z,15Z,18Z)-3-Oxotetracosapentaenoyl-CoA (R07953, EC 2.3.1.16). Catalysed by acetyl-CoA acyltransferase 1: 103483502, 103494904, 103496981.

Pantothenate biosynthesis, 2-oxoisovalerate/spermine => pantothenate (module M00913, partly present):
1. 3-Methyl-2-oxobutanoic acid <=> 2-Dehydropantoate. Reaction R01226 (103489751, 103491726), as in step 2 of module M00119.
2. 2-Dehydropantoate <=> (R)-Pantoate. Reaction R02472. No gene is listed for this step.
3. New starting compound: Spermine <=> 3-Aminopropanal. Spermine + Oxygen + H2O <=> Spermidine + 3-Aminopropanal + Hydrogen peroxide (R09076, EC 1.5.3.16, 1.5.3.17). Catalysed by spermine oxidase: 103498503; polyamine oxidase: 103499947; polyamine oxidase: 103493008, 103502485.
4. 3-Aminopropanal <=> beta-Alanine. 3-Aminopropanal + NAD+ + H2O <=> beta-Alanine + NADH + H+ (R00904, EC 1.2.1.3). Catalysed by aldehyde dehydrogenase (NAD+): 103487598, 103487599, 103491518, 103493917, 103494364, 103496058; aldehyde dehydrogenase family 7 member A1: 103500684.
5. (R)-Pantoate + beta-Alanine <=> Pantothenate. Reaction R02473 (103502785), as in step 5 of module M00119.

Phenylalanine biosynthesis, chorismate => phenylpyruvate => phenylalanine (module M00024, partly present):
1. Chorismate <=> Prephenate. Reaction R01715 (103486967, 103493750, 103498516), as in step 1 of module M00910.
2. Prephenate <=> Phenylpyruvate. Prephenate <=> Phenylpyruvate + H2O + CO2 (R01373, EC 4.2.1.51, 4.2.1.91). Catalysed by arogenate/prephenate dehydratase: 103484619, 103495967, 103497967, 103500446, 103501911, 103502130.
3. Phenylpyruvate <=> L-Phenylalanine. L-Phenylalanine + 2-Oxoglutarate <=> Phenylpyruvate + L-Glutamate (R00694, EC 2.6.1.1, 2.6.1.5, 2.6.1.9). Catalysed by aspartate aminotransferase, chloroplastic: 103488335; tyrosine aminotransferase: 103490501, 103501785; histidinol-phosphate aminotransferase: 103500052; aspartate aminotransferase, cytoplasmic: 103503710; aspartate aminotransferase, mitochondrial: 103501468, 103502185; bifunctional aspartate aminotransferase and glutamate/aspartate-prephenate aminotransferase: 103494808.

Methionine degradation (module M00035, partly present):
1. L-Methionine <=> S-Adenosyl-L-methionine. Reaction R00177 (103489895, 103499979, 103500826), as in step 1 of module M00034.
2. S-Adenosyl-L-methionine <=> S-Adenosyl-L-homocysteine. S-Adenosyl-L-methionine + DNA cytosine <=> S-Adenosyl-L-homocysteine + 5-Methylcytosine in DNA (R04858, EC 2.1.1.37). Catalysed by DNA (cytosine-5)-methyltransferase 1: 103490733, 103492483, 103502549; DNA (cytosine-5)-methyltransferase 3: 103494758.
3. S-Adenosyl-L-homocysteine <=> L-Homocysteine. S-Adenosyl-L-homocysteine + H2O <=> Adenosine + L-Homocysteine (R00192, EC 3.13.2.1). Catalysed by adenosylhomocysteinase: 103483461, 103496953.
4. L-Serine + L-Homocysteine <=> L-Cystathionine. Reaction R01290. No gene is listed for this step.

Inositol phosphate metabolism, PI=> PIP2 => Ins(1,4,5)P3 => Ins(1,3,4,5)P4 (module M00130, partly present):
1. 1-Phosphatidyl-D-myo-inositol <=> 1-Phosphatidyl-1D-myo-inositol 4-phosphate. ATP + 1-Phosphatidyl-D-myo-inositol <=> ADP + 1-Phosphatidyl-1D-myo-inositol 4-phosphate (R03361, EC 2.7.1.67). Catalysed by phosphatidylinositol 4-kinase A: 103489597, 103497500; phosphatidylinositol 4-kinase B: 103485277.
2. 1-Phosphatidyl-1D-myo-inositol 4-phosphate <=> 1-Phosphatidyl-D-myo-inositol 4,5-bisphosphate. ATP + 1-Phosphatidyl-1D-myo-inositol 4-phosphate <=> ADP + 1-Phosphatidyl-D-myo-inositol 4,5-bisphosphate (R03469, EC 2.7.1.68). Catalysed by 1-phosphatidylinositol-4-phosphate 5-kinase: 103483211, 103486523, 103487565, 103489570, 103491305, 103495815, 103503405, 103503435.
3. 1-Phosphatidyl-D-myo-inositol 4,5-bisphosphate <=> D-myo-Inositol 1,4,5-trisphosphate. 1-Phosphatidyl-D-myo-inositol 4,5-bisphosphate + H2O <=> D-myo-Inositol 1,4,5-trisphosphate + 1,2-Diacyl-sn-glycerol (R03435, EC 3.1.4.11). Catalysed by phosphatidylinositol phospholipase C, delta: 103485573, 103497077, 103497078, 103501442.
4. D-myo-Inositol 1,4,5-trisphosphate <=> 1D-myo-Inositol 1,3,4,5-tetrakisphosphate. Reaction R03433. No gene is listed for this step.

CMP-KDO biosynthesis, ribulose-5P => CMP-KDO (module M00063, partly present):
1. D-Ribulose 5-phosphate <=> D-Arabinose 5-phosphate. D-Arabinose 5-phosphate <=> D-Ribulose 5-phosphate (R01530, EC 5.3.1.13). Catalysed by arabinose-5-phosphate isomerase: 103489865.
2. D-Arabinose 5-phosphate <=> 3-Deoxy-D-manno-octulosonate 8-phosphate. 3-Deoxy-D-manno-octulosonate 8-phosphate + Orthophosphate <=> Phosphoenolpyruvate + D-Arabinose 5-phosphate + H2O (R03254, EC 2.5.1.55). Catalysed by 2-dehydro-3-deoxyphosphooctonate aldolase (KDO 8-P synthase): 103497169.
3. 3-Deoxy-D-manno-octulosonate 8-phosphate <=> 3-Deoxy-D-manno-octulosonate. Reaction R03350. No gene is listed for this step.
4. 3-Deoxy-D-manno-octulosonate <=> CMP-3-deoxy-D-manno-octulosonate. CTP + 3-Deoxy-D-manno-octulosonate <=> Diphosphate + CMP-3-deoxy-D-manno-octulosonate (R03351, EC 2.7.7.38). Catalysed by 3-deoxy-manno-octulosonate cytidylyltransferase (CMP-KDO synthetase): 103493332.

Isoleucine biosynthesis, pyruvate => 2-oxobutanoate (module M00535, partly present):
1. Pyruvate <=> (R)-2-Methylmalate. Reaction R07399. No gene is listed for this step.
2. (R)-2-Methylmalate <=> 2-Methylmaleate. (R)-2-Methylmalate <=> 2-Methylmaleate + H2O (R03896, EC 4.2.1.35). Catalysed by 3-isopropylmalate/(R)-2-methylmalate dehydratase large subunit: 103503487; 3-isopropylmalate/(R)-2-methylmalate dehydratase small subunit: 103482595.
3. 2-Methylmaleate <=> D-erythro-3-Methylmalate. 2-Methylmaleate + H2O <=> D-erythro-3-Methylmalate (R03898, EC 4.2.1.35). Catalysed by 3-isopropylmalate/(R)-2-methylmalate dehydratase large subunit: 103503487; 3-isopropylmalate/(R)-2-methylmalate dehydratase small subunit: 103482595.
4. D-erythro-3-Methylmalate <=> 2-Oxobutanoate. 2-Oxobutanoate + CO2 + NADH + H+ <=> D-erythro-3-Methylmalate + NAD+ (R00994, EC 1.1.1.85). Catalysed by 3-isopropylmalate dehydrogenase: 103494678.

Galactose degradation, Leloir pathway, galactose => alpha-D-glucose-1P (module M00632, partly present):
1. D-Galactose <=> alpha-D-Galactose (R10619, EC 5.1.3.3). Catalysed by aldose 1-epimerase: 103487014, 103493981, 103494187, 103494324.
2. alpha-D-Galactose <=> alpha-D-Galactose 1-phosphate. Reaction R01092. No gene is listed for this step.
3. alpha-D-Galactose 1-phosphate + UDP-glucose <=> UDP-alpha-D-galactose + D-Glucose 1-phosphate. UDP-glucose + alpha-D-Galactose 1-phosphate <=> D-Glucose 1-phosphate + UDP-alpha-D-galactose (R00955, EC 2.7.7.12). Catalysed by UDPglucose--hexose-1-phosphate uridylyltransferase: 103483317.
4. UDP-alpha-D-galactose <=> UDP-glucose. UDP-glucose <=> UDP-alpha-D-galactose (R00291, EC 5.1.3.2). Catalysed by UDP-glucose 4-epimerase: 103482717, 103482842, 103493104.

Keratan sulfate degradation (module M00079, partly present):
1. Keratan sulfate <=> (Gal)2 (GlcNAc)2 (S)3. Reaction R07805. No gene is listed for this step.
2. (Gal)2 (GlcNAc)2 (S)3 <=> (Gal)2 (GlcNAc)2 (S)2. Reaction R07806. No gene is listed for this step.
3. (Gal)2 (GlcNAc)2 (S)2 <=> (Gal)1 (GlcNAc)2 (S)2. G01977 + H2O <=> G13073 + D-Galactose (R07807, EC 3.2.1.23). Catalysed by beta-galactosidase: 103502003.
4. (Gal)1 (GlcNAc)2 (S)2 <=> (Gal)1 (GlcNAc)2 (S)1. Reaction R07808. No gene is listed for this step.
5. (Gal)1 (GlcNAc)2 (S)1 <=> (Gal)1 (GlcNAc)1 (S)1. G13074 + H2O <=> G01391 + N-Acetyl-D-glucosamine (R07809, EC 3.2.1.52). Catalysed by hexosaminidase: 103485909, 103500188, 103503058.
Alternative to steps 4-5: (Gal)1 (GlcNAc)2 (S)2 <=> (Gal)1 (GlcNAc)1 (S)1. G13073 + H2O <=> G01391 + N-Acetyl-D-glucosamine 6-sulfate (R07810, EC 3.2.1.52). Catalysed by hexosaminidase: 103485909, 103500188, 103503058.

Betaine degradation, bacteria, betaine => pyruvate (module M00975, partly present):
1. Betaine <=> N,N-Dimethylglycine. Reaction R13016. No gene is listed for this step.
2. N,N-Dimethylglycine <=> Sarcosine. Reaction R01564 or R01565 or R13028. No gene is listed for this step.
3. Sarcosine <=> Glycine. Sarcosine + H2O + Oxygen <=> Glycine + Formaldehyde + Hydrogen peroxide (R00610, EC 1.5.3.1). Catalysed by sarcosine oxidase / L-pipecolate oxidase: 103503750.
4. Glycine <=> L-Serine. Reaction R00945 (103484914, 103487552, 103488144, 103493017, 103496109, 6F11), as in step 6 of module M00532.
5. L-Serine <=> Pyruvate. L-Serine <=> Pyruvate + Ammonia (R00220, EC 4.3.1.19). Catalysed by threonine dehydratase: 103500851, 103500853, 103500854, 103503221.

Melatonin biosynthesis, plants, tryptophan => serotonin => melatonin (module M00936, partly present):
1. L-Tryptophan <=> Tryptamine. L-Tryptophan <=> Tryptamine + CO2 (R00685, EC 4.1.1.105, 4.1.1.28). Catalysed by aromatic-L-amino-acid/L-tryptophan decarboxylase: 103487999, 103489832.
2. Tryptamine <=> Serotonin. Reaction R12659. No gene is listed for this step.
3. Serotonin <=> N-Acetylserotonin. Acetyl-CoA + Serotonin <=> CoA + N-Acetylserotonin (R02911, EC 2.3.1.87). Catalysed by aralkylamine N-acetyltransferase: 103489215, 103501481.
4. N-Acetylserotonin <=> Melatonin. S-Adenosyl-L-methionine + N-Acetylserotonin <=> S-Adenosyl-L-homocysteine + Melatonin (R03130, EC 2.1.1.4). Catalysed by caffeic acid 3-O-methyltransferase / acetylserotonin O-methyltransferase / flavone 3'-O-methyltransferase: 103491014, 103501180, 103503246, 107990280; acetylserotonin O-methyltransferase, plant: 103490250, 103490252, 103490512.

Phosphatidylcholine (PC) biosynthesis, choline => PC (module M00090, partly present):
1. Choline <=> Choline phosphate. ATP + Choline <=> ADP + Choline phosphate (R01021, EC 2.7.1.32). Catalysed by choline/ethanolamine kinase: 103489532, 103500399.
2. Choline phosphate <=> CDP-choline. CTP + Choline phosphate <=> Diphosphate + CDP-choline (R01890, EC 2.7.7.15). Catalysed by choline-phosphate cytidylyltransferase: 103502481.
3. CDP-choline <=> Phosphatidylcholine. Reaction R01321. No gene is listed for this step.

Phosphatidylethanolamine (PE) biosynthesis, PA => PS => PE (module M00093, partly present):
1. Phosphatidate <=> CDP-diacylglycerol. CTP + Phosphatidate <=> Diphosphate + CDP-diacylglycerol (R01799, EC 2.7.7.41). Catalysed by phosphatidate cytidylyltransferase: 103484653, 103497657, 103498219.
2. CDP-diacylglycerol <=> Phosphatidylserine. Reaction R01800. No gene is listed for this step.
3. Phosphatidylserine <=> Phosphatidylethanolamine. Phosphatidylserine <=> Phosphatidylethanolamine + CO2 (R02055, EC 4.1.1.65). Catalysed by phosphatidylserine decarboxylase: 103482601, 103495456.

Glycogen degradation, glycogen => glucose-6P (module M00855, partly present):
1. Starch <=> D-Glucose 1-phosphate. Starch + Orthophosphate <=> Amylose + D-Glucose 1-phosphate (R02111, EC 2.4.1.1). Catalysed by glycogen phosphorylase: 103486600, 103489175, 103495729, 103502043; 4-alpha-glucanotransferase: 103495851, 103497466.
2. D-Glucose 1-phosphate <=> D-Glucose 6-phosphate (R08639, EC 5.4.2.2). Catalysed by phosphoglucomutase: 103504550, 103504651.

Flavanone biosynthesis, p-coumaroyl-CoA => liquiritigenin (module M00940, partly present):
1. p-Coumaroyl-CoA <=> Isoliquiritigenin. p-Coumaroyl-CoA + 3 Malonyl-CoA + NADPH + H+ <=> Isoliquiritigenin + 4 CoA + 3 CO2 + NADP+ + H2O (R06568, EC 2.3.1.170). Catalysed by chalcone synthase: 103491706.
2. Isoliquiritigenin <=> Liquiritigenin (R06556, EC 5.5.1.6). Catalysed by chalcone isomerase: 103496746, 103501663.

GPI-anchor remodeling (module M00983, partly present):
1. C22970 <=> C22971. C22970 + H2O <=> C22971 + Hexadecanoic acid (R13398, EC 3.-.-.-). Catalysed by GPI inositol-deacylase: 103503813.
2. C22971 <=> C22963. Reaction R13399. No gene is listed for this step.
3. C22963 <=> C22964. C22963 + H2O <=> C22964 + Unsaturated fatty acid (R13394, EC 3.1.1.-). Catalysed by post-GPI attachment to proteins factor 3: 103484040, 103496305.
4. C22964 <=> C22965. Reaction R13396. No gene is listed for this step.

Further reactions:
trans-Hex-2-enoyl-CoA <=> Hexanoyl-CoA. trans-Hex-2-enoyl-CoA + NADPH + H+ <=> Hexanoyl-CoA + NADP+ (R06985, EC 1.3.1.38). Catalysed by mitochondrial enoyl-[acyl-carrier protein] reductase / trans-2-enoyl-CoA reductase: 103502939.
trans-Oct-2-enoyl-CoA <=> Octanoyl-CoA. Octanoyl-CoA + NADP+ <=> trans-Oct-2-enoyl-CoA + NADPH + H+ (R03776, EC 1.3.1.38). Catalysed by mitochondrial enoyl-[acyl-carrier protein] reductase / trans-2-enoyl-CoA reductase: 103502939.
trans-Dec-2-enoyl-CoA <=> Decanoyl-CoA. Decanoyl-CoA + NADP+ <=> trans-Dec-2-enoyl-CoA + NADPH + H+ (R04753, EC 1.3.1.38). Catalysed by mitochondrial enoyl-[acyl-carrier protein] reductase / trans-2-enoyl-CoA reductase: 103502939.
2-trans-Dodecenoyl-CoA <=> Lauroyl-CoA. Lauroyl-CoA + NADP+ <=> 2-trans-Dodecenoyl-CoA + NADPH + H+ (R03856, EC 1.3.1.38). Catalysed by mitochondrial enoyl-[acyl-carrier protein] reductase / trans-2-enoyl-CoA reductase: 103502939.
trans-Tetradec-2-enoyl-CoA <=> Tetradecanoyl-CoA. Tetradecanoyl-CoA + NADP+ <=> trans-Tetradec-2-enoyl-CoA + NADPH + H+ (R03989, EC 1.3.1.38). Catalysed by mitochondrial enoyl-[acyl-carrier protein] reductase / trans-2-enoyl-CoA reductase: 103502939.
trans-Hexadec-2-enoyl-CoA <=> Palmitoyl-CoA. Palmitoyl-CoA + NADP+ <=> trans-Hexadec-2-enoyl-CoA + NADPH + H+ (R01278, EC 1.3.1.38). Catalysed by mitochondrial enoyl-[acyl-carrier protein] reductase / trans-2-enoyl-CoA reductase: 103502939.
Zymosterol <=> Fecosterol. S-Adenosyl-L-methionine + Zymosterol <=> S-Adenosyl-L-homocysteine + Fecosterol (R04427, EC 2.1.1.41). Catalysed by sterol 24-C-methyltransferase: 103500325, 103500326.
Succinate semialdehyde <=> 4-Hydroxybutanoic acid. 4-Hydroxybutanoic acid + NADP+ <=> Succinate semialdehyde + H+ + NADPH (R09281, EC 1.1.1.-). Catalysed by glyoxylate/succinic semialdehyde reductase: 103490043, 103490045.
Citrate <=> Acetyl-CoA. ATP + Citrate + CoA <=> ADP + Orthophosphate + Acetyl-CoA + Oxaloacetate (R00352, EC 2.3.3.8). Catalysed by ATP citrate (pro-S)-lyase: 103487704, 103488518, 103492099, 103497789.
2-Oxoglutarate <=> L-Glutamate. L-Glutamate + NADP+ + H2O <=> 2-Oxoglutarate + Ammonia + NADPH + H+ (R00248, EC 1.4.1.3, 1.4.1.4). Catalysed by glutamate dehydrogenase (NAD(P)+): 103485981, 103494446, 103504697; glutamate dehydrogenase (NADP+): 103490003.
Isopentenyl phosphate <=> Isopentenyl diphosphate. ATP + Isopentenyl phosphate <=> ADP + Isopentenyl diphosphate (R10093, EC 2.7.4.26). Catalysed by isopentenyl phosphate kinase: 103503361.
(S)-2,3-Epoxysqualene <=> beta-Amyrin (R06469, EC 5.4.99.39). Catalysed by beta-amyrin synthase: 103495606.
beta-Amyrin <=> Oleanolic acid. beta-Amyrin + 3 Oxygen + 3 [Reduced NADPH---hemoprotein reductase] <=> Oleanolic acid + 3 [Oxidized NADPH---hemoprotein reductase] + 4 H2O (R10924, EC 1.14.14.126). Catalysed by beta-amyrin 28-monooxygenase: 103487187.
2-Oxoadipate <=> (R)-2-Hydroxyglutarate. 2-Oxoadipate + Oxygen <=> (R)-2-Hydroxyglutarate + CO2 (R13011, EC 1.13.11.93). Catalysed by 2-oxoadipate dioxygenase/decarboxylase: 103502586.
Dodecanoyl-[acyl-carrier protein] <=> Dodecanoic acid. Dodecanoyl-[acyl-carrier protein] + H2O <=> Acyl-carrier protein + Dodecanoic acid (R04014, EC 3.1.2.14, 3.1.2.21). Catalysed by fatty acyl-ACP thioesterase B: 103484573, 103497577, 103501532.
(+)-Pinoresinol <=> Lariciresinol. Lariciresinol + NADP+ <=> (+)-Pinoresinol + NADPH + H+ (R10225, EC 1.23.1.1). Catalysed by pinoresinol/lariciresinol reductase: 103499245, 103499247.
Lariciresinol <=> Secoisolariciresinol. Secoisolariciresinol + NADP+ <=> Lariciresinol + NADPH + H+ (R10226, EC 1.23.1.2). Catalysed by pinoresinol/lariciresinol reductase: 103499245, 103499247.
Xylitol <=> D-Xylulose. Xylitol + NAD+ <=> D-Xylulose + NADH + H+ (R01896, EC 1.1.1.14). Catalysed by L-iditol 2-dehydrogenase: 103484037, 103484213.
D-Xylulose <=> D-Xylulose 5-phosphate. ATP + D-Xylulose <=> ADP + D-Xylulose 5-phosphate (R01639, EC 2.7.1.17). Catalysed by xylulokinase: 103496409.
(GlcNAc)3 (Man)5 (Asn)1 <=> (GlcNAc)3 (Man)3 (Asn)1. G00013 + 2 H2O <=> G00014 + 2 alpha-D-Mannose (R05984, EC 3.2.1.114). Catalysed by alpha-mannosidase II: 103487047.
(GlcNAc)3 (Man)3 (Asn)1 <=> (GlcNAc)4 (Man)3 (Asn)1. UDP-N-acetyl-D-glucosamine + G00014 <=> UDP + G00015 (R05985, EC 2.4.1.143). Catalysed by alpha-1,6-mannosyl-glycoprotein beta-1,2-N-acetylglucosaminyltransferase: 103500510.
(GlcNAc)4 (Man)3 (Asn)1 <=> (GlcNAc)5 (Man)3 (Asn)1. UDP-N-acetyl-D-glucosamine + G00015 <=> UDP + G00019 (R05986, EC 2.4.1.144). Catalysed by beta-1,4-mannosyl-glycoprotein beta-1,4-N-acetylglucosaminyltransferase: 103487429, 103488964, 103498114.
Heparan sulfate <=> (GlcA)2 (GlcN)1 (GlcNAc)1 (LIdoA)1 (S)4. Heparan sulfate + H2O <=> Heparan sulfate + G13034 (R07811, EC 3.2.1.166). Catalysed by heparanase: 103483878, 103489169, 103489677, 103494021, 103494371, 103496979, 103504453, 127151447.
(GlcA)2 (GlcN)1 (GlcNAc)1 (S)2 <=> (GlcA)2 (GlcNAc)2 (S)2. Acetyl-CoA + G13037 <=> CoA + G13038 (R07815, EC 2.3.1.78). Catalysed by heparan-alpha-glucosaminide N-acetyltransferase: 103486510, 103494580, 103497338, 103502834.
(GlcA)2 (GlcNAc)2 (S)2 <=> (GlcA)2 (GlcNAc)1 (S)2. G13038 + H2O <=> G13039 + N-Acetyl-D-glucosamine (R07816, EC 3.2.1.50). Catalysed by alpha-N-acetylglucosaminidase: 103493939, 103499946.
5-Carboxy-2-pentenoyl-CoA <=> (3S)-3-Hydroxyadipyl-CoA. 5-Carboxy-2-pentenoyl-CoA + H2O <=> (3S)-3-Hydroxyadipyl-CoA (R06942, EC 4.2.1.17). Catalysed by enoyl-CoA hydratase: 103497788.
(3S)-3-Hydroxyadipyl-CoA <=> 3-Oxoadipyl-CoA. (3S)-3-Hydroxyadipyl-CoA + NAD+ <=> 3-Oxoadipyl-CoA + NADH + H+ (R06941, EC 1.1.1.157). Catalysed by 3-hydroxybutyryl-CoA dehydrogenase: 103496074.
3,4-Dihydroxy-L-phenylalanine <=> 4,5-seco-Dopa. 3,4-Dihydroxy-L-phenylalanine + Oxygen <=> 4,5-seco-Dopa (R08836, EC 1.13.11.-). Catalysed by 4,5-DOPA dioxygenase extradiol: 103491530.
(2S,3R)-3-Hydroxybutane-1,2,3-tricarboxylate <=> Succinate. (2S,3R)-3-Hydroxybutane-1,2,3-tricarboxylate <=> Pyruvate + Succinate (R00409, EC 4.1.3.30). Catalysed by isocitrate/methylisocitrate lyase: 103495946.
Oxaloacetate <=> Phosphoenolpyruvate. ATP + Oxaloacetate <=> ADP + Phosphoenolpyruvate + CO2 (R00341, EC 4.1.1.49). Catalysed by phosphoenolpyruvate carboxykinase (ATP): 103484904, 103495751, 103503632.
N-Acetyl-L-citrulline <=> L-Citrulline. N-Acetyl-L-citrulline + H2O <=> Acetate + L-Citrulline (R09107, EC 3.5.1.16). Catalysed by acetylornithine deacetylase: 103503528, 103503530.
Indoleglycerol phosphate <=> Indole. Indoleglycerol phosphate <=> Indole + D-Glyceraldehyde 3-phosphate (R02340, EC 4.2.1.20). Catalysed by tryptophan synthase alpha chain: 103491257, 103502969; tryptophan synthase beta chain: 103485497, 103494920; tryptophan synthase beta chain: 103498573, 103498574.
S-Adenosyl-L-methionine <=> Nicotianamine. 3 S-Adenosyl-L-methionine <=> 3 5'-Methylthioadenosine + Nicotianamine (R00075, EC 2.5.1.43). Catalysed by nicotianamine synthase: 103492113, 103494174, 103494189, 103494275.
Acetate <=> Acetyl-CoA. ATP + Acetate + CoA <=> AMP + Diphosphate + Acetyl-CoA (R00235, EC 6.2.1.1). Catalysed by acetyl-CoA synthetase: 103491691, 103502952; acetate/butyrate---CoA ligase: 103483883.
Formate + Tetrahydrofolate <=> 10-Formyltetrahydrofolate. Tetrahydrofolate + Formate + ATP <=> ADP + Orthophosphate + 10-Formyltetrahydrofolate (R00943, EC 6.3.4.3). Catalysed by formate--tetrahydrofolate ligase: 103492486.
5,10-Methylenetetrahydrofolate <=> 5-Methyltetrahydrofolate. 5-Methyltetrahydrofolate + NAD+ <=> 5,10-Methylenetetrahydrofolate + NADH + H+ (R07168, EC 1.5.1.54). Catalysed by methylenetetrahydrofolate reductase (NADH): 103496932.
2-Oxo-3-hydroxy-4-phosphobutanoate <=> O-Phospho-4-hydroxy-L-threonine. O-Phospho-4-hydroxy-L-threonine + 2-Oxoglutarate <=> 2-Oxo-3-hydroxy-4-phosphobutanoate + L-Glutamate (R05085, EC 2.6.1.52). Catalysed by phosphoserine aminotransferase: 103490655.
Pyridoxine phosphate <=> Pyridoxal phosphate. Pyridoxine phosphate + Oxygen <=> Hydrogen peroxide + Pyridoxal phosphate (R00278, EC 1.4.3.5). Catalysed by pyridoxamine 5'-phosphate oxidase: 103483173.
D-Glyceraldehyde 3-phosphate <=> 3-Phospho-D-glycerate. D-Glyceraldehyde 3-phosphate + NADP+ + H2O <=> 3-Phospho-D-glycerate + NADPH + H+ (R01058, EC 1.2.1.9). Catalysed by glyceraldehyde-3-phosphate dehydrogenase (NADP+): 103496455.
2-trans,6-trans-Farnesal <=> Farnesoic acid. 2-trans,6-trans-Farnesal + NAD+ + H2O <=> Farnesoic acid + NADH + H+ (R08146, EC 1.2.1.3). Catalysed by aldehyde dehydrogenase (NAD+): 103487598, 103487599, 103491518, 103493917, 103494364, 103496058.
Carbamoyl phosphate <=> N-Carbamoyl-L-aspartate. Carbamoyl phosphate + L-Aspartate <=> Orthophosphate + N-Carbamoyl-L-aspartate (R01397, EC 2.1.3.2). Catalysed by aspartate carbamoyltransferase catalytic subunit: 103491094.
N-Carbamoyl-L-aspartate <=> (S)-Dihydroorotate. (S)-Dihydroorotate + H2O <=> N-Carbamoyl-L-aspartate (R01993, EC 3.5.2.3). Catalysed by dihydroorotase: 103486989.
(S)-Dihydroorotate <=> Orotate. (S)-Dihydroorotate + Quinone <=> Orotate + Hydroquinone (R01868, EC 1.3.5.2). Catalysed by dihydroorotate dehydrogenase: 103492202, 103502776.
Orotate + 5-Phospho-alpha-D-ribose 1-diphosphate <=> Orotidine 5'-phosphate. Orotidine 5'-phosphate + Diphosphate <=> Orotate + 5-Phospho-alpha-D-ribose 1-diphosphate (R01870, EC 2.4.2.10). Catalysed by uridine monophosphate synthetase: 103503258.
Orotidine 5'-phosphate <=> UMP. Orotidine 5'-phosphate <=> UMP + CO2 (R00965, EC 4.1.1.23). Catalysed by uridine monophosphate synthetase: 103503258.
Starch <=> Maltodextrin. Starch + n H2O <=> (n+1) Maltodextrin (R11261, EC 3.2.1.68). Catalysed by isoamylase: 103492696, 103494212, 103503684.
L-Threonine <=> 2-Oxobutanoate. L-Threonine <=> 2-Oxobutanoate + Ammonia (R00996, EC 4.3.1.19). Catalysed by threonine dehydratase: 103500851, 103500853, 103500854, 103503221.
L-Tyrosine <=> Tyramine. L-Tyrosine <=> Tyramine + CO2 (R00736, EC 4.1.1.28). Catalysed by aromatic-L-amino-acid/L-tryptophan decarboxylase: 103487999, 103489832.
(2R)-3-Sulfolactate <=> 3-Sulfopyruvate. (2R)-3-Sulfolactate + NAD+ <=> 3-Sulfopyruvate + NADH + H+ (R07136, EC 1.1.1.37). Catalysed by malate dehydrogenase: 103483128, 103499421; malate dehydrogenase: 103484892, 103492856, 103492923, 103494326.
O-Phospho-L-homoserine <=> L-Threonine. O-Phospho-L-homoserine + H2O <=> L-Threonine + Orthophosphate (R01466, EC 4.2.3.1). Catalysed by threonine synthase: 103492532, 103498677.
8-Amino-7-(carboxyamino)nonanoate <=> Dethiobiotin. 8-Amino-7-(carboxyamino)nonanoate + ATP <=> Dethiobiotin + ADP + Orthophosphate (R12934, EC 6.3.3.3). Catalysed by bifunctional dethiobiotin synthetase / spermidine---8-amino-7-oxononanoate transaminase: 103494289.
Formononetin <=> 2'-Hydroxyformononetin. Formononetin + [Reduced NADPH---hemoprotein reductase] + Oxygen <=> 2'-Hydroxyformononetin + [Oxidized NADPH---hemoprotein reductase] + H2O (R06560, EC 1.14.14.89, 1.14.14.90). Catalysed by isoflavone/4'-methoxyisoflavone 2'-hydroxylase: 103484810, 103484812, 103495911.
N-Acetyl-alpha-D-galactosamine 1-phosphate <=> UDP-N-acetyl-D-galactosamine. UTP + N-Acetyl-alpha-D-galactosamine 1-phosphate <=> Diphosphate + UDP-N-acetyl-D-galactosamine (R10183, EC 2.7.7.83). Catalysed by UDP-N-acetylglucosamine/UDP-N-acetylgalactosamine diphosphorylase: 103484264.
Testosterone <=> Dihydrotestosterone. Dihydrotestosterone + NADP+ <=> Testosterone + NADPH + H+ (R02497, EC 1.3.1.22). Catalysed by 3-oxo-5-alpha-steroid 4-dehydrogenase 3 / polyprenol reductase: 103488097.
